One subsystem of AGORA 1.03 Streptococcus parauberis KCTC 11537, a genome-scale metabolic model of Streptococcus parauberis KCTC 11537: 10 reactions and 10 genes.

1. Alanine dehydrogenase (EC 1.4.1.1)
   L-alanine + H2O + NAD+ <=> H+ + NADH + Ammonium + pyruvate  (cytosol)
   Genes: g.3766.peg.37

2. Alanine Racemase, EC 5.1.1.1
   L-alanine <=> D-alanine  (cytosol)
   Genes: 936154.3.peg.196

3. D-alanine--D-alanine ligase (EC 6.3.2.4)
   2 D-alanine + ATP => ADP + D-Alanyl-D-alanine + H+ + phosphate  (cytosol)
   Genes: unknown gene

4. N-Acetyl-L-Aspartate Amidohydrolase, EC 3.5.1.14, 3.5.1.15
   N-acetyl-L-aspartate(2-) + H2O => acetate + L-aspartate(1-)  (cytosol)
   Genes: g.3766.peg.1375

5. argininosuccinate synthase, reversible
   L-aspartate(1-) + ATP + L-citrulline <=> AMP + N(omega)-(L-Arginino)succinate + H+ + Diphosphate  (cytosol)
   Genes: 936154.3.peg.2145

6. Argininosuccinate Lyase, EC 4.3.2.1
   N(omega)-(L-Arginino)succinate <=> L-argininium(1+) + Fumarate  (cytosol)
   Genes: 936154.3.peg.2144

7. asparagine synthetase, EC 6.3.1.1, 6.3.5.4
   L-aspartate(1-) + ATP + Ammonium => AMP + L-asparagine + H+ + Diphosphate  (cytosol)
   Genes: 936154.3.peg.1348

8. L-Asparagine Amidohydrolase / Cyanoamino Acid Metabolism / Nitrogen Metabolism Ec:3.5.1.1 Ec:3.5.1.38
   L-asparagine + H2O => L-aspartate(1-) + Ammonium  (cytosol)
   Genes: 936154.3.peg.199

9. L-aspartase, EC 4.3.1.1
   L-aspartate(1-) => Fumarate + Ammonium  (cytosol)
   Genes: 936154.3.peg.1781

10. Aspartate Transaminase, EC 2.6.1.1
   2-Oxoglutarate + L-aspartate(1-) <=> L-glutamate(1-) + Oxaloacetate  (cytosol)
   Genes: 936154.3.peg.503 or 936154.3.peg.598

Genes: g.3766.peg.37, 936154.3.peg.196, 936154.3.peg.2144, 936154.3.peg.2145, 936154.3.peg.1348, 936154.3.peg.1781, 936154.3.peg.503, 936154.3.peg.598, g.3766.peg.1375, 936154.3.peg.199

Subsystem: Alanine and aspartate metabolism